filtered-Reactions.tbl (DriesClose/Validation-PaRMMoSaHN): UMP biosynthesis I
Organism: an organism or community that the file does not name
5 reactions and 7 genes.

1. hydrogen-carbonate:L-glutamine amido-ligase (ADP-forming, carbamate-phosphorylating), EC 6.3.5.5, 2.7.2.9
   H2O + 2 ATP + L-Glutamine + H2CO3 -> 2 H+ + 2 ADP + Phosphate + L-Glutamate + Carbamoylphosphate  (cytosol)
   Genes: OCPOBL_02035 and (OCPOBL_02040 or OCPOBL_04465 or OCPOBL_14605)

2. Carbamoyl-phosphate:L-aspartate carbamoyltransferase, EC 2.1.3.2
   Carbamoylphosphate + L-Aspartate <-> H+ + Phosphate + N-Carbamoyl-L-aspartate  (cytosol)
   Genes: OCPOBL_04915

3. (S)-Dihydroorotate amidohydrolase, EC 3.5.2.3
   H2O + S-Dihydroorotate <-> H+ + N-Carbamoyl-L-aspartate  (cytosol)
   Genes: OCPOBL_12125

4. orotidine-5'-phosphate carboxy-lyase (UMP-forming), EC 4.1.1.23
   H+ + Orotidylic acid -> CO2 + UMP  (cytosol)
   Genes: OCPOBL_12120

5. rxn07456, EC 6.3.5.5, 2.7.2.9
   NH3 + 2 ATP + H2CO3 -> 2 H+ + 2 ADP + Phosphate + Carbamoylphosphate  (cytosol)
   Genes: OCPOBL_02035 and (OCPOBL_02040 or OCPOBL_04465 or OCPOBL_14605)

Genes: OCPOBL_02035, OCPOBL_02040, OCPOBL_04465, OCPOBL_14605, OCPOBL_12120, OCPOBL_04915, OCPOBL_12125